AGORA2 Salmonella enterica subsp enterica serovar Paratyphi A str GXS2268: Pyruvate metabolism
Organism: Salmonella enterica subsp enterica serovar Paratyphi A str GXS2268
24 reactions and 31 genes.

reaction | equation | compartment | EC | gene rule | PMID
AACGLYDH: aldehyde dehydrogenase (aminoacetaldehyde, nad[c]) | Aminoacetaldehyde + Water + Nicotinamide adenine dinucleotide ⇌ Glycine + 2 proton + Nicotinamide adenine dinucleotide - reduced | cytosol | 1.2.1.3 | GXSPA_RS20385 | -
AKGS: 2-Oxogluterate synthase | Carbon dioxide + Nicotinamide adenine dinucleotide - reduced + Succinyl-CoA → 2-Oxoglutarate + Coenzyme A + Nicotinamide adenine dinucleotide | cytosol | 1.2.4.2, 1.8.1.4, 2.3.1.61 | GXSPA_RS15835 or GXSPA_RS15830 | -
ALCD19: alcohol dehydrogenase (glycerol) | D-Glyceraldehyde + proton + Nicotinamide adenine dinucleotide - reduced ⇌ Glycerol + Nicotinamide adenine dinucleotide | cytosol | 1.1.1.1 | GXSPA_RS11890 or GXSPA_RS26055 or GXSPA_RS12645 | -
LCADi: Lactaldehyde Dehydrogenase | Water + (S)-lactaldehyde + Nicotinamide adenine dinucleotide → 2 proton + L-lactate + Nicotinamide adenine dinucleotide - reduced | cytosol | 1.2.1.22 | GXSPA_RS22770 or GXSPA_RS24335 | -
L_LACD: L-Lactate dehydrogenase, irreversible | 2 Ferricytochrome c + L-lactate → 2 Ferrocytochrome C + 2 proton + Pyruvate | cytosol | - | GXSPA_RS22830 | -
LDH_D: D-Lactate Dehydrogenase | D-lactate + Nicotinamide adenine dinucleotide ⇌ proton + Nicotinamide adenine dinucleotide - reduced + Pyruvate | cytosol | 1.1.1.28 | GXSPA_RS12370 or GXSPA_RS09970 | -
PFL: pyruvate formate lyase | Coenzyme A + Pyruvate → Acetyl-CoA + Formate | cytosol | 2.3.1.54 | (GXSPA_RS15025 or GXSPA_RS15415 or GXSPA_RS20900) or (GXSPA_RS15030 or GXSPA_RS15410) | -
ACALD: acetaldehyde dehydrogenase (acetylating) | Acetaldehyde + Coenzyme A + Nicotinamide adenine dinucleotide ⇌ Acetyl-CoA + proton + Nicotinamide adenine dinucleotide - reduced | cytosol | 1.2.1.10 | GXSPA_RS11890 or GXSPA_RS08720 | -
ACCOACL: Acetyl-CoA:carbon-dioxide ligase (ADP-forming) | Acetyl-CoA + Carboxybiotin-carboxyl-carrier protein → Holocarboxylase (biotin covalent bound to Lys residue of apoC) + Malonyl-CoA | cytosol | 6.4.1.2 | GXSPA_RS07985 and GXSPA_RS09130 | -
POR4: Pyruvate-flavodoxin oxidoreductase (EC 1.2.7.-) | Acetyl-CoA + Carbon dioxide + Reduced ferredoxin ⇌ Coenzyme A + Oxidized ferredoxin + proton + Pyruvate | cytosol | 1.2.7.1 | GXSPA_RS12355 | -
POX: pyruvate oxidase | Water + Pyruvate + Ubiquinone-8 → Acetate + Carbon dioxide + Ubiquinol-8 | cytosol | 1.2.2.2 | GXSPA_RS15185 | -
ACKr: acetate kinase | Acetate + ATP ⇌ Acetyl phosphate + ADP | cytosol | 2.7.2.1 | GXSPA_RS20905 or GXSPA_RS09270 | -
ACYP_2: acylphosphatase (2) | Acetyl phosphate + Water → Acetate + proton + hydrogenphosphate | cytosol | 3.6.1.7 | GXSPA_RS14755 | -
PTAr: phosphotransacetylase | Acetyl-CoA + hydrogenphosphate ⇌ Acetyl phosphate + Coenzyme A | cytosol | 2.3.1.8 | GXSPA_RS09265 | -
PYRDC: pyruvate decarboxylase | proton + Pyruvate → Acetaldehyde + Carbon dioxide | cytosol | 4.1.1.1 | GXSPA_RS08940 | -
L_LACD2: L-Lactate dehydrogenase (ubiquinone) | L-lactate + Ubiquinone-8 → Pyruvate + Ubiquinol-8 | cytosol | 1.1.2.3 | GXSPA_RS22830 | -
L_LACD3: L-Lactate dehydrogenase (menaquinone) | L-lactate + Menaquinone 8 → Menaquinol 8 + Pyruvate | cytosol | 1.1.2.3 | GXSPA_RS22830 | -
ME2: Malic Enzyme (NADP) | L-malate + Nicotinamide adenine dinucleotide phosphate → Carbon dioxide + Nicotinamide adenine dinucleotide phosphate - reduced + Pyruvate | cytosol | 1.1.1.40 | GXSPA_RS08680 | -
MGSA: Methylglyoxal Synthase | Dihydroxyacetone phosphate → methylglyoxal + hydrogenphosphate | cytosol | 4.2.3.3 | GXSPA_RS14785 | -
LGTHL: Lactoylglutathione Lyase | Reduced glutathione + methylglyoxal → (R)-S-lactoylglutathionate(1-) | cytosol | 4.4.1.5 | GXSPA_RS13175 | -
GLYOX: Hydroxyacylglutathione Hydrolase | Water + (R)-S-lactoylglutathionate(1-) → Reduced glutathione + proton + D-lactate | cytosol | 3.1.2.6 | GXSPA_RS18115 | -
D_LACD: D-Lactate dehydrogenase irreversible | 2 Ferricytochrome c + D-lactate → 2 Ferrocytochrome C + 2 proton + Pyruvate | cytosol | 1.1.2.4, 1.1.2.5 | GXSPA_RS09970 or GXSPA_RS12370 | -
LDH_D2: D-lactate dehydrogenase | D-lactate + Ubiquinone-8 → Pyruvate + Ubiquinol-8 | cytosol | 1.1.2.4 | GXSPA_RS12370 or GXSPA_RS09970 | -
PPCr: phosphoenolpyruvate carboxylase, reversible | proton + Oxaloacetate + hydrogenphosphate ⇌ Carbon dioxide + Water + Phosphoenolpyruvate | cytosol | 4.1.1.31 | GXSPA_RS24670 | -